Biosynthesis of secondary metabolites - Corynebacterium uberis (part 2 of 2)
KEGG pathway cuw01110
Organism: Corynebacterium uberis (Prokaryotes > Bacteria > Actinomycetota > Corynebacterium)
Genes are placed on KEGG's reference pathway by orthology. The organism may not use every step.
Only part of this genome's gene assignments is listed here.

Further reactions
* Pyruvate <=> Phosphoenolpyruvate. ATP + Pyruvate <=> ADP + Phosphoenolpyruvate (R00200, EC 2.7.1.40). Catalysed by pyruvate kinase: pyk (LH390_07290).
* Pyruvate <=> Acetyl-CoA. Pyruvate + CoA + NAD+ <=> Acetyl-CoA + CO2 + NADH + H+ (R00209, EC 1.2.1.104). Catalysed by pyruvate dehydrogenase E1 component: aceE (LH390_07990); dihydrolipoyl dehydrogenase: lpdA; pyruvate dehydrogenase E2 component (dihydrolipoyllysine-residue acetyltransferase): sucB (LH390_07815).
* Oxaloacetate <=> Phosphoenolpyruvate. GTP + Oxaloacetate <=> GDP + Phosphoenolpyruvate + CO2 (R00431, EC 4.1.1.32). Catalysed by phosphoenolpyruvate carboxykinase (GTP): LH390_10770.
* Oxaloacetate <=> Phosphoenolpyruvate. ITP + Oxaloacetate <=> IDP + Phosphoenolpyruvate + CO2 (R00726, EC 4.1.1.32). Catalysed by phosphoenolpyruvate carboxykinase (GTP): LH390_10770.
* L-Tyrosine <=> 3-(4-Hydroxyphenyl)pyruvate. L-Tyrosine + 2-Oxoglutarate <=> 3-(4-Hydroxyphenyl)pyruvate + L-Glutamate (R00734, EC 2.6.1.9). Catalysed by histidinol-phosphate aminotransferase: hisC, LH390_07350.
* Isopentenyl diphosphate + Geranyl diphosphate <=> 2-cis,6-trans-Farnesyl diphosphate. Geranyl diphosphate + Isopentenyl diphosphate <=> 2-cis,6-trans-Farnesyl diphosphate + Diphosphate (R08528, EC 2.5.1.68). Catalysed by short-chain Z-isoprenyl diphosphate synthase: LH390_03880.
* Dimethylallyl diphosphate <=> tRNA containing 6-isopentenyladenosine. Dimethylallyl diphosphate + tRNA adenine <=> Diphosphate + tRNA containing 6-isopentenyladenosine (R01122, EC 2.5.1.75). Catalysed by tRNA dimethylallyltransferase: miaA (LH390_06715).
* Dimethylallyl diphosphate <=> 1-Hydroxy-2-methyl-2-butenyl 4-diphosphate. Dimethylallyl diphosphate + 2 Oxidized ferredoxin + H2O <=> 1-Hydroxy-2-methyl-2-butenyl 4-diphosphate + 2 Reduced ferredoxin + 2 H+ (R08210, EC 1.17.7.4). Catalysed by 4-hydroxy-3-methylbut-2-en-1-yl diphosphate reductase: LH390_03965.
* (2S,3S)-2,3-Dihydro-2,3-dihydroxybenzoate <=> 2,3-Dihydroxybenzoate. (2S,3S)-2,3-Dihydro-2,3-dihydroxybenzoate + NAD+ <=> 2,3-Dihydroxybenzoate + NADH + H+ (R01505, EC 1.3.1.28). Catalysed by 2,3-dihydro-2,3-dihydroxybenzoate dehydrogenase: LH390_01915.
* 2,3-Dihydroxybenzoate <=> Enterochelin. 6 ATP + 3 2,3-Dihydroxybenzoate + 3 L-Serine <=> Enterochelin + 6 AMP + 6 Diphosphate (R07644, EC 6.3.2.14). Catalysed by 2,3-dihydroxybenzoate---[aryl-carrier protein] ligase: LH390_01900; L-serine---[L-seryl-carrier protein] ligase: LH390_01850.
* (S)-2-Acetolactate <=> (R)-Acetoin. (S)-2-Acetolactate <=> (R)-Acetoin + CO2 (R02948, EC 4.1.1.5). Catalysed by acetolactate decarboxylase: budA (LH390_04315).
* L-Valine <=> 3-Methyl-2-oxobutanoic acid. L-Valine + Pyruvate <=> 3-Methyl-2-oxobutanoic acid + L-Alanine (R01215, EC 2.6.1.66). Catalysed by alanine-synthesizing transaminase: LH390_10660.
* 2-Oxoglutarate <=> Succinyl-CoA. 2-Oxoglutarate + CoA + NAD+ <=> Succinyl-CoA + CO2 + NADH + H+ (R08549, EC 1.2.1.105). Catalysed by dihydrolipoyl dehydrogenase: lpdA; multifunctional 2-oxoglutarate metabolism enzyme: LH390_04380.
* L-Glutamate <=> L-Glutamyl 5-phosphate. ATP + L-Glutamate <=> ADP + L-Glutamyl 5-phosphate (R00239, EC 2.7.2.11). Catalysed by glutamate 5-kinase: proB (LH390_08545).
* L-Glutamate <=> N-Acetyl-L-glutamate. Acetyl-CoA + L-Glutamate <=> CoA + N-Acetyl-L-glutamate (R00259, EC 2.3.1.1). Catalysed by glutamate N-acetyltransferase / amino-acid N-acetyltransferase: argJ (LH390_05375); N-acetylglutamate synthase: LH390_10260.
* N-Acetyl-L-glutamate <=> N-Acetyl-L-glutamate 5-phosphate. ATP + N-Acetyl-L-glutamate <=> ADP + N-Acetyl-L-glutamate 5-phosphate (R02649, EC 2.7.2.8). Catalysed by acetylglutamate kinase: argB (LH390_05380).
* Uroporphyrinogen I <=> Coproporphyrinogen I. Uroporphyrinogen I <=> Coproporphyrinogen I + 4 CO2 (R04972, EC 4.1.1.37). Catalysed by uroporphyrinogen decarboxylase: hemE.
* Coproporphyrinogen III <=> Coproporphyrin III. Coproporphyrinogen III + 3 Oxygen <=> Coproporphyrin III + 3 Hydrogen peroxide (R04178, EC 1.3.3.15). Catalysed by protoporphyrinogen/coproporphyrinogen III oxidase: LH390_01345.
* Heme <=> Heme O. Heme + H2O + trans,trans-Farnesyl diphosphate <=> Heme O + Diphosphate (R07411, EC 2.5.1.141). Catalysed by heme o synthase: LH390_06070.
* Heme O <=> Heme A. Heme O + H2O + 2 Acceptor <=> Heme A + 2 Reduced acceptor (R07412, EC 1.17.99.9). Catalysed by heme a synthase: LH390_06065.
* Heme <=> Biliverdin. Heme + 6 Reduced ferredoxin + 3 Oxygen + 6 H+ <=> Biliverdin + Fe2+ + CO + 6 Oxidized ferredoxin + 3 H2O (R11579, EC 1.14.15.20). Catalysed by heme oxygenase (biliverdin-producing, ferredoxin): LH390_07915.
* 3-Phospho-D-glycerate <=> 3-Phospho-D-glyceroyl phosphate. ATP + 3-Phospho-D-glycerate <=> ADP + 3-Phospho-D-glyceroyl phosphate (R01512, EC 2.7.2.3). Catalysed by phosphoglycerate kinase: LH390_06115.
* 3-Phospho-D-glycerate <=> 3-Phosphonooxypyruvate. 3-Phospho-D-glycerate + NAD+ <=> 3-Phosphonooxypyruvate + NADH + H+ (R01513, EC 1.1.1.95). Catalysed by D-3-phosphoglycerate dehydrogenase / 2-oxoglutarate reductase: serA (LH390_05075).
* L-Serine <=> Pyruvate. L-Serine <=> Pyruvate + Ammonia (R00220, EC 4.3.1.17, 4.3.1.19). Catalysed by L-serine dehydratase: LH390_06355; threonine dehydratase: ilvA (LH390_07410).
* O-Phospho-L-serine <=> 3-Phosphonooxypyruvate. O-Phospho-L-serine + 2-Oxoglutarate <=> 3-Phosphonooxypyruvate + L-Glutamate (R04173, EC 2.6.1.52). Catalysed by phosphoserine aminotransferase: serC (LH390_03170).
* L-Cystathionine <=> L-Homocysteine. L-Cystathionine + H2O <=> L-Homocysteine + Ammonia + Pyruvate (R01286, EC 4.4.1.13). Catalysed by cysteine-S-conjugate beta-lyase: LH390_08225.
* 2-(2'-Methylthio)ethylmalic acid <=> 3-(2'-Methylthio)ethylmalic acid (R08620, EC 4.2.1.170). Catalysed by 3-isopropylmalate/(R)-2-methylmalate dehydratase large subunit: leuC.
* 2-Oxo-5-methylthiopentanoic acid <=> Homomethionine. 2-Oxo-5-methylthiopentanoic acid + L-Amino acid <=> Homomethionine + 2-Oxo acid (R08622, EC 2.6.1.-). Catalysed by branched-chain amino acid aminotransferase: LH390_07800.
* L-Homocysteine <=> L-Methionine. 5-Methyltetrahydropteroyltri-L-glutamate + L-Homocysteine <=> Tetrahydropteroyltri-L-glutamate + L-Methionine (R04405, EC 2.1.1.14). Catalysed by 5-methyltetrahydropteroyltriglutamate--homocysteine methyltransferase: metE (LH390_05995), LH390_07420.
* D-Glycerate <=> 2-Phospho-D-glycerate. D-Glycerate + ATP <=> 2-Phospho-D-glycerate + ADP (R08572, EC 2.7.1.165). Catalysed by glycerate 2-kinase: LH390_07275.
* 2-Phospho-D-glycerate <=> Phosphoenolpyruvate. 2-Phospho-D-glycerate <=> Phosphoenolpyruvate + H2O (R00658, EC 4.2.1.11). Catalysed by enolase 1/2/3: eno (LH390_03770).
* 2-Phospho-D-glycerate <=> 3-Phospho-D-glycerate (R01518, EC 5.4.2.11). Catalysed by 2,3-bisphosphoglycerate-dependent phosphoglycerate mutase: LH390_01245.
* Ammonia <=> Carbamoyl phosphate. ATP + Ammonia + HCO3- <=> ADP + Carbamoyl phosphate + H2O (R00150, EC 2.7.2.2). Catalysed by carbamate kinase: arcC (LH390_09975).
* Ammonia <=> L-Glutamine. L-Glutamine + H2O <=> L-Glutamate + Ammonia (R00256, EC 3.5.1.2, 6.3.5.5). Catalysed by carbamoyl-phosphate synthase large subunit: carB; carbamoyl-phosphate synthase small subunit: carA; phosphoribosylformylglycinamidine synthase subunit PurQ / glutaminase: purQ (LH390_09600).
* L-Proline <=> (S)-1-Pyrroline-5-carboxylate. L-Proline + NAD+ <=> (S)-1-Pyrroline-5-carboxylate + NADH + H+ (R01248, EC 1.5.1.2). Catalysed by pyrroline-5-carboxylate reductase: proC (LH390_01275).
* L-Proline <=> (S)-1-Pyrroline-5-carboxylate. L-Proline + NADP+ <=> (S)-1-Pyrroline-5-carboxylate + NADPH + H+ (R01251, EC 1.5.1.2). Catalysed by pyrroline-5-carboxylate reductase: proC.
* L-Proline <=> (S)-1-Pyrroline-5-carboxylate. L-Proline + Quinone <=> (S)-1-Pyrroline-5-carboxylate + Hydroquinone (R01253, EC 1.5.5.2). Catalysed by RHH-type transcriptional regulator, proline utilization regulon repressor / proline dehydrogenase / delta 1-pyrroline-5-carboxylate dehydrogenase: LH390_10550.
* ATP + Glycerol <=> ADP + sn-Glycerol 3-phosphate (R00847, EC 2.7.1.30). Catalysed by glycerol kinase: glpK (LH390_10925).
* Links sn-Glycerol 3-phosphate and Glycerol. sn-Glycerol 3-phosphate + H2O <=> Glycerol + Orthophosphate (R00841, EC 3.1.3.21). Catalysed by glycerol-1-phosphatase: LH390_05465.
* ATP + Glycerone <=> ADP + Glycerone phosphate (R01011, EC 2.7.1.29). Catalysed by triose/dihydroxyacetone kinase / FAD-AMP lyase (cyclizing): LH390_03570.
* Links Triacylglycerol and 1,2-Diacyl-sn-glycerol. Triacylglycerol + H2O <=> 1,2-Diacyl-sn-glycerol + Fatty acid (R02250, EC 3.1.1.3). Catalysed by triacylglycerol lipase: LH390_05755.
* Phosphatidate <=> CDP-diacylglycerol. CTP + Phosphatidate <=> Diphosphate + CDP-diacylglycerol (R01799, EC 2.7.7.41). Catalysed by phosphatidate cytidylyltransferase: LH390_07050.
* Phosphatidate <=> 1-Acyl-sn-glycerol 3-phosphate. Phosphatidate + CoA <=> 1-Acyl-sn-glycerol 3-phosphate + Acyl-CoA (R02241, EC 2.3.1.51). Catalysed by 1-acyl-sn-glycerol-3-phosphate acyltransferase: LH390_07725.
* Links Triacylglycerol and 1,2-Diacyl-sn-glycerol. Triacylglycerol + CoA <=> 1,2-Diacyl-sn-glycerol + Acyl-CoA (R02251, EC 2.3.1.20). Catalysed by diacylglycerol O-acyltransferase / trehalose O-mycolyltransferase / mycolyltransferase Ag85: LH390_10855.
* ADP <=> ATP. ATP + NDP <=> ADP + Nucleoside triphosphate (R00331, EC 2.7.4.6). Catalysed by nucleoside-diphosphate kinase: ndk (LH390_08570).
* L-Glutamate 5-semialdehyde <=> L-Glutamyl 5-phosphate. L-Glutamate 5-semialdehyde + Orthophosphate + NADP+ <=> L-Glutamyl 5-phosphate + NADPH + H+ (R03313, EC 1.2.1.41). Catalysed by glutamate-5-semialdehyde dehydrogenase: LH390_08480.
* N-Acetyl-L-glutamate 5-semialdehyde <=> N-Acetyl-L-glutamate 5-phosphate. N-Acetyl-L-glutamate 5-semialdehyde + Orthophosphate + NADP+ <=> N-Acetyl-L-glutamate 5-phosphate + NADPH + H+ (R03443, EC 1.2.1.38). Catalysed by N-acetyl-gamma-glutamyl-phosphate reductase: argC (LH390_05370).
* S-Adenosylmethioninamine + Putrescine <=> Spermidine. S-Adenosylmethioninamine + Putrescine <=> 5'-Methylthioadenosine + Spermidine (R01920, EC 2.5.1.16). Catalysed by spermidine synthase: LH390_10100.
* L-Ornithine <=> L-Proline. L-Ornithine <=> L-Proline + Ammonia (R00671, EC 4.3.1.12). Catalysed by ornithine cyclodeaminase: LH390_10545.
* sn-Glycerol 3-phosphate <=> Glycerone phosphate. sn-Glycerol 3-phosphate + NAD+ <=> Glycerone phosphate + NADH + H+ (R00842, EC 1.1.1.94). Catalysed by glycerol-3-phosphate dehydrogenase (NAD(P)+): LH390_05175.
* sn-Glycerol 3-phosphate <=> Glycerone phosphate. sn-Glycerol 3-phosphate + NADP+ <=> Glycerone phosphate + NADPH + H+ (R00844, EC 1.1.1.94). Catalysed by glycerol-3-phosphate dehydrogenase (NAD(P)+): LH390_05175.
* sn-Glycerol 3-phosphate <=> Glycerone phosphate. sn-Glycerol 3-phosphate + FAD <=> Glycerone phosphate + FADH2 (R00848, EC 1.1.5.3). Catalysed by glycerol-3-phosphate dehydrogenase: LH390_10935.
* D-Ribulose 5-phosphate <=> D-Xylulose 5-phosphate (R01529, EC 5.1.3.1). Catalysed by ribulose-phosphate 3-epimerase: rpe (LH390_06170).
* 2-Polyprenyl-6-methoxy-1,4-benzoquinone <=> 2-Polyprenyl-3-methyl-6-methoxy-1,4-benzoquinone. 2-Polyprenyl-6-methoxy-1,4-benzoquinone + S-Adenosyl-L-methionine <=> 2-Polyprenyl-3-methyl-6-methoxy-1,4-benzoquinone + S-Adenosyl-L-homocysteine (R08774). Catalysed by demethylmenaquinone methyltransferase / 2-methoxy-6-polyprenyl-1,4-benzoquinol methylase: LH390_01595.
* D-Fructose 6-phosphate <=> D-Fructose 1,6-bisphosphate. ATP + D-Fructose 6-phosphate <=> ADP + D-Fructose 1,6-bisphosphate (R00756, EC 2.7.1.11). Catalysed by ATP-dependent phosphofructokinase / diphosphate-dependent phosphofructokinase: LH390_04910.
* D-Fructose 1,6-bisphosphate <=> Glycerone phosphate + D-Glyceraldehyde 3-phosphate (R01068, EC 4.1.2.13). Catalysed by fructose-bisphosphate aldolase, class II: fbaA (LH390_10425).
* D-Glyceraldehyde 3-phosphate <=> Glycerone phosphate (R01015, EC 5.3.1.1). Catalysed by triosephosphate isomerase (TIM): tpiA (LH390_06110).
* D-Glyceraldehyde 3-phosphate <=> 3-Phospho-D-glyceroyl phosphate. D-Glyceraldehyde 3-phosphate + Orthophosphate + NAD+ <=> 3-Phospho-D-glyceroyl phosphate + NADH + H+ (R01061, EC 1.2.1.12). Catalysed by glyceraldehyde 3-phosphate dehydrogenase (phosphorylating): gap (LH390_06120).
* D-Glyceraldehyde 3-phosphate + D-Fructose 6-phosphate <=> D-Erythrose 4-phosphate + D-Xylulose 5-phosphate. D-Fructose 6-phosphate + D-Glyceraldehyde 3-phosphate <=> D-Erythrose 4-phosphate + D-Xylulose 5-phosphate (R01067, EC 2.2.1.1). Catalysed by transketolase: tkt (LH390_06075).
* D-Glyceraldehyde 3-phosphate + Sedoheptulose 7-phosphate <=> D-Xylulose 5-phosphate + D-Ribose 5-phosphate. Sedoheptulose 7-phosphate + D-Glyceraldehyde 3-phosphate <=> D-Ribose 5-phosphate + D-Xylulose 5-phosphate (R01641, EC 2.2.1.1). Catalysed by transketolase: tkt.
* D-Ribose 5-phosphate <=> 5-Phospho-alpha-D-ribose 1-diphosphate. ATP + D-Ribose 5-phosphate <=> AMP + 5-Phospho-alpha-D-ribose 1-diphosphate (R01049, EC 2.7.6.1). Catalysed by ribose-phosphate pyrophosphokinase: LH390_03675.
* D-Ribose 5-phosphate <=> D-Ribulose 5-phosphate (R01056, EC 5.3.1.6). Catalysed by ribose 5-phosphate isomerase B: LH390_08780.
* D-Glyceraldehyde 3-phosphate + Sedoheptulose 7-phosphate <=> D-Erythrose 4-phosphate + D-Fructose 6-phosphate. Sedoheptulose 7-phosphate + D-Glyceraldehyde 3-phosphate <=> D-Erythrose 4-phosphate + D-Fructose 6-phosphate (R08575, EC 2.2.1.2). Catalysed by transaldolase: tal (LH390_06080).
* D-Fructose 6-phosphate <=> D-Fructose 1,6-bisphosphate. D-Fructose 1,6-bisphosphate + H2O <=> D-Fructose 6-phosphate + Orthophosphate (R00762, EC 3.1.3.11). Catalysed by fructose-1,6-bisphosphatase II: glpX (LH390_03945).
* D-Fructose 6-phosphate <=> D-Fructose 1,6-bisphosphate. Diphosphate + D-Fructose 6-phosphate <=> Orthophosphate + D-Fructose 1,6-bisphosphate (R00764, EC 2.7.1.90). Catalysed by ATP-dependent phosphofructokinase / diphosphate-dependent phosphofructokinase: LH390_04910.
* 2-Oxoadipate <=> Glutaryl-CoA. 2-Oxoadipate + CoA + NAD+ <=> Glutaryl-CoA + CO2 + NADH + H+ (R01933, EC 1.2.1.-). Catalysed by dihydrolipoyl dehydrogenase: lpdA.
* Glutaryl-CoA <=> Crotonoyl-CoA. Glutaryl-CoA + Electron-transferring flavoprotein <=> Crotonoyl-CoA + Reduced electron-transferring flavoprotein + CO2 (R02488, EC 1.3.8.6). Catalysed by glutaryl-CoA dehydrogenase: LH390_08875.
* Indole <=> L-Tryptophan. L-Serine + Indole <=> L-Tryptophan + H2O (R00674, EC 4.2.1.20). Catalysed by tryptophan synthase alpha chain: trpA; tryptophan synthase beta chain: trpB.
* L-Arginine <=> L-Citrulline. L-Arginine + H2O <=> L-Citrulline + Ammonia (R00552, EC 3.5.3.6). Catalysed by arginine deiminase: arcA (LH390_09965).
* Propanoyl-CoA <=> (S)-Methylmalonyl-CoA. ATP + Propanoyl-CoA + HCO3- <=> ADP + Orthophosphate + (S)-Methylmalonyl-CoA (R01859, EC 6.4.1.3). Catalysed by propionyl-CoA carboxylase beta subunit: LH390_02685; acetyl-CoA/propionyl-CoA/long-chain acyl-CoA carboxylase, biotin carboxylase, biotin carboxyl carrier protein: LH390_02650, LH390_03555.
* Prephenate <=> 3-(4-Hydroxyphenyl)pyruvate. Prephenate + NAD+ <=> 3-(4-Hydroxyphenyl)pyruvate + CO2 + NADH + H+ (R01728, EC 1.3.1.12). Catalysed by prephenate dehydrogenase: LH390_00650.
* Isocitrate <=> Oxalosuccinate. Isocitrate + NADP+ <=> Oxalosuccinate + NADPH + H+ (R01899, EC 1.1.1.42). Catalysed by isocitrate dehydrogenase: LH390_02510.
* Oxalosuccinate <=> 2-Oxoglutarate. Oxalosuccinate <=> 2-Oxoglutarate + CO2 (R00268, EC 1.1.1.42). Catalysed by isocitrate dehydrogenase: LH390_02510.
* (S)-Malate <=> Oxaloacetate. (S)-Malate + Quinone <=> Oxaloacetate + Hydroquinone (R00361, EC 1.1.5.4). Catalysed by malate dehydrogenase (quinone): mqo (LH390_06970).
* (S)-Malate <=> Fumarate. (S)-Malate <=> Fumarate + H2O (R01082, EC 4.2.1.2). Catalysed by fumarate hydratase, class II: LH390_03940.
* alpha-D-Glucose 6-phosphate <=> beta-D-Glucose 6-phosphate (R02739, EC 5.1.3.15, 5.3.1.9). Catalysed by glucose-6-phosphate 1-epimerase: LH390_08360; glucose-6-phosphate isomerase: pgi (LH390_03240).
* beta-D-Glucose 6-phosphate <=> D-Glucono-1,5-lactone 6-phosphate. beta-D-Glucose 6-phosphate + NADP+ <=> D-Glucono-1,5-lactone 6-phosphate + NADPH + H+ (R02736, EC 1.1.1.363, 1.1.1.49). Catalysed by glucose-6-phosphate 1-dehydrogenase: zwf (LH390_06085).
* D-Glucono-1,5-lactone 6-phosphate <=> 6-Phospho-D-gluconate. D-Glucono-1,5-lactone 6-phosphate + H2O <=> 6-Phospho-D-gluconate (R02035, EC 3.1.1.31). Catalysed by 6-phosphogluconolactonase: pgl (LH390_06095).
* 6-Phospho-D-gluconate <=> D-Ribulose 5-phosphate. 6-Phospho-D-gluconate + NADP+ <=> D-Ribulose 5-phosphate + CO2 + NADPH + H+ (R01528, EC 1.1.1.44). Catalysed by 6-phosphogluconate dehydrogenase: gndA (LH390_05630).
* 6-Phospho-D-gluconate <=> D-Ribulose 5-phosphate. 6-Phospho-D-gluconate + NAD+ <=> D-Ribulose 5-phosphate + CO2 + NADH + H+ (R10221, EC 1.1.1.343). Catalysed by 6-phosphogluconate dehydrogenase: gndA.
* beta-D-Glucose 6-phosphate <=> D-Glucono-1,5-lactone 6-phosphate. beta-D-Glucose 6-phosphate + NAD+ <=> D-Glucono-1,5-lactone 6-phosphate + NADH + H+ (R10907, EC 1.1.1.363). Catalysed by glucose-6-phosphate 1-dehydrogenase: zwf.
* alpha-D-Glucose 6-phosphate <=> beta-D-Fructose 6-phosphate (R02740, EC 5.3.1.9). Catalysed by glucose-6-phosphate isomerase: pgi.
* alpha-D-Glucose 6-phosphate <=> D-Fructose 6-phosphate (R13199, EC 5.3.1.9). Catalysed by glucose-6-phosphate isomerase: pgi.
* D-Glucose 6-phosphate <=> D-Glucose. ATP + D-Glucose <=> ADP + D-Glucose 6-phosphate (R00299, EC 2.7.1.2). Catalysed by glucokinase: LH390_07730, LH390_09835.
* D-Gluconic acid <=> 6-Phospho-D-gluconate. ATP + D-Gluconic acid <=> ADP + 6-Phospho-D-gluconate (R01737, EC 2.7.1.12). Catalysed by gluconokinase: LH390_09170.
* D-Glucose 6-phosphate <=> D-Fructose 6-phosphate (R00771, EC 5.3.1.9). Catalysed by glucose-6-phosphate isomerase: pgi.
* D-Glucose 6-phosphate <=> 1D-myo-Inositol 3-phosphate (R07324, EC 5.5.1.4). Catalysed by myo-inositol-1-phosphate synthase: LH390_09550.
* 1D-myo-Inositol 3-phosphate <=> myo-Inositol. 1D-myo-Inositol 3-phosphate + H2O <=> myo-Inositol + Orthophosphate (R01187, EC 3.1.3.25). Catalysed by myo-inositol-1(or 4)-monophosphatase: LH390_07320.
* L-Homoserine <=> O-Succinyl-L-homoserine. Succinyl-CoA + L-Homoserine <=> CoA + O-Succinyl-L-homoserine (R01777, EC 2.3.1.46). Catalysed by homoserine O-acetyltransferase/O-succinyltransferase: LH390_02485.
* O-Succinyl-L-homoserine <=> Succinate + L-Cystathionine. O-Succinyl-L-homoserine + L-Cysteine <=> L-Cystathionine + Succinate (R03260, EC 2.5.1.48). Catalysed by cystathionine gamma-synthase: LH390_08905.
* Succinate <=> Fumarate. Quinone + Succinate <=> Hydroquinone + Fumarate (R02164, EC 1.3.5.1). Catalysed by succinate dehydrogenase flavoprotein subunit: LH390_01145; succinate dehydrogenase iron-sulfur subunit: LH390_01150.
* Succinate <=> Succinyl-CoA. Succinyl-CoA + Acetate <=> Acetyl-CoA + Succinate (R10343, EC 2.8.3.18). Catalysed by succinyl-CoA:acetate CoA-transferase: LH390_09480.
* L-Threonine <=> 2-Oxobutanoate. L-Threonine <=> 2-Oxobutanoate + Ammonia (R00996, EC 4.3.1.19). Catalysed by threonine dehydratase: ilvA.
* Fe-coproporphyrin III <=> Coproporphyrin III. Fe-coproporphyrin III + 2 H+ <=> Coproporphyrin III + Fe2+ (R11329, EC 4.99.1.9). Catalysed by protoporphyrin/coproporphyrin ferrochelatase: LH390_05940.
* Aminofructose 6-phosphate <=> Iminoerythrose 4-phosphate. Aminofructose 6-phosphate + D-Ribose 5-phosphate <=> Iminoerythrose 4-phosphate + Sedoheptulose 7-phosphate (R06590, EC 2.2.1.1). Catalysed by transketolase: tkt.
* AMP <=> ADP. ATP + AMP <=> 2 ADP (R00127, EC 2.7.4.3). Catalysed by adenylate kinase: LH390_02035.
* IMP <=> 1-(5'-Phosphoribosyl)-5-formamido-4-imidazolecarboxamide. IMP + H2O <=> 1-(5'-Phosphoribosyl)-5-formamido-4-imidazolecarboxamide (R01127, EC 3.5.4.10). Catalysed by phosphoribosylaminoimidazolecarboxamide formyltransferase / IMP cyclohydrolase: purH (LH390_03275).
* IMP <=> Xanthosine 5'-phosphate. IMP + NAD+ + H2O <=> Xanthosine 5'-phosphate + NADH + H+ (R01130, EC 1.1.1.205). Catalysed by IMP dehydrogenase: guaB (LH390_02320), LH390_02325.
* Xanthosine 5'-phosphate <=> Xanthine. Xanthosine 5'-phosphate + Diphosphate <=> Xanthine + 5-Phospho-alpha-D-ribose 1-diphosphate (R02142, EC 2.4.2.8). Catalysed by hypoxanthine phosphoribosyltransferase: hpt (LH390_10055).
* Xanthosine 5'-phosphate <=> Xanthosine. Xanthosine 5'-phosphate + H2O <=> Xanthosine + Orthophosphate (R02719, EC 3.1.3.5). Catalysed by 5'-nucleotidase: LH390_08005.
* Xanthosine <=> Xanthine. Xanthosine + H2O <=> Xanthine + D-Ribose (R02143, EC 3.2.2.1). Catalysed by purine nucleosidase: LH390_04405.
* Xanthosine <=> Xanthine. Xanthosine + Orthophosphate <=> Xanthine + alpha-D-Ribose 1-phosphate (R02297, EC 2.4.2.1). Catalysed by purine-nucleoside phosphorylase: deoD (LH390_07180).
* Sulfate <=> Adenylyl sulfate. ATP + Sulfate <=> Diphosphate + Adenylyl sulfate (R00529, EC 2.7.7.4). Catalysed by sulfate adenylyltransferase subunit 1: LH390_10590; sulfate adenylyltransferase subunit 2: LH390_10595.
* L-Asparagine <=> L-Aspartate. ATP + L-Aspartate + L-Glutamine + H2O <=> AMP + Diphosphate + L-Asparagine + L-Glutamate (R00578, EC 6.3.5.4). Catalysed by asparagine synthase (glutamine-hydrolysing): asnB (LH390_07780).
* (S)-Lactate <=> Pyruvate. (S)-Lactate + NAD+ <=> Pyruvate + NADH + H+ (R00703, EC 1.1.1.27). Catalysed by L-lactate dehydrogenase: LH390_11005.
* 5-Phosphoribosylamine <=> 5-Phospho-alpha-D-ribose 1-diphosphate. 5-Phosphoribosylamine + Diphosphate + L-Glutamate <=> L-Glutamine + 5-Phospho-alpha-D-ribose 1-diphosphate + H2O (R01072, EC 2.4.2.14). Catalysed by amidophosphoribosyltransferase: purF (LH390_09560).
* L-Leucine <=> 4-Methyl-2-oxopentanoate. L-Leucine + 2-Oxoglutarate <=> 4-Methyl-2-oxopentanoate + L-Glutamate (R01090, EC 2.6.1.42). Catalysed by branched-chain amino acid aminotransferase: LH390_07800.
* alpha-D-Glucose <=> beta-D-Glucose (R01602, EC 5.1.3.3). Catalysed by aldose 1-epimerase: LH390_05415.
* beta-D-Glucose <=> beta-D-Glucose 6-phosphate. ATP + beta-D-Glucose <=> ADP + beta-D-Glucose 6-phosphate (R01600, EC 2.7.1.2). Catalysed by glucokinase: LH390_07730, LH390_09835.
* beta-D-Glucose <=> beta-D-Glucose 6-phosphate. Polyphosphate + beta-D-Glucose <=> Polyphosphate + beta-D-Glucose 6-phosphate (R02187, EC 2.7.1.63). Catalysed by polyphosphate glucokinase: LH390_06570.
* alpha-D-Glucose <=> alpha-D-Glucose 6-phosphate. ATP + alpha-D-Glucose <=> ADP + alpha-D-Glucose 6-phosphate (R01786, EC 2.7.1.2). Catalysed by glucokinase: LH390_07730, LH390_09835.
* alpha-D-Glucose <=> alpha-D-Glucose 6-phosphate. Polyphosphate + alpha-D-Glucose <=> Polyphosphate + alpha-D-Glucose 6-phosphate (R02189, EC 2.7.1.63). Catalysed by polyphosphate glucokinase: LH390_06570.
* N-Acetylornithine <=> N-Acetyl-L-glutamate 5-semialdehyde. N-Acetylornithine + 2-Oxoglutarate <=> N-Acetyl-L-glutamate 5-semialdehyde + L-Glutamate (R02283, EC 2.6.1.11). Catalysed by acetylornithine/N-succinyldiaminopimelate aminotransferase: LH390_05385.
* Bilirubin beta-diglucuronide <=> D-Urobilinogen. Bilirubin beta-diglucuronide + 2 H2O + 3 Reduced acceptor <=> D-Urobilinogen + 2 D-Glucuronate + 3 Acceptor (R04979, EC 3.2.1.31). Catalysed by beta-glucuronidase: uidA (LH390_09150).
* (R,R)-Butane-2,3-diol <=> (R)-Acetoin. (R,R)-Butane-2,3-diol + NAD+ <=> (R)-Acetoin + NADH + H+ (R02946, EC 1.1.1.4). Catalysed by (R,R)-butanediol dehydrogenase / meso-butanediol dehydrogenase / diacetyl reductase: LH390_04010, LH390_08385.
* 5-Phosphoribosylamine <=> 5'-Phosphoribosylglycinamide. ATP + 5-Phosphoribosylamine + Glycine <=> ADP + Orthophosphate + 5'-Phosphoribosylglycinamide (R04144, EC 6.3.4.13). Catalysed by phosphoribosylamine---glycine ligase: purD (LH390_09670).
* 5'-Phosphoribosylglycinamide <=> 5'-Phosphoribosyl-N-formylglycinamide. 10-Formyltetrahydrofolate + 5'-Phosphoribosylglycinamide <=> Tetrahydrofolate + 5'-Phosphoribosyl-N-formylglycinamide (R04325, EC 2.1.2.2). Catalysed by phosphoribosylglycinamide formyltransferase 1: purN (LH390_03270).
* 5'-Phosphoribosyl-N-formylglycinamide <=> 2-(Formamido)-N1-(5'-phosphoribosyl)acetamidine. ATP + 5'-Phosphoribosyl-N-formylglycinamide + L-Glutamine + H2O <=> ADP + Orthophosphate + 2-(Formamido)-N1-(5'-phosphoribosyl)acetamidine + L-Glutamate (R04463, EC 6.3.5.3). Catalysed by phosphoribosylformylglycinamidine synthase subunit PurS: purS (LH390_09605); phosphoribosylformylglycinamidine synthase subunit PurQ / glutaminase: purQ; phosphoribosylformylglycinamidine synthase subunit PurL: purL (LH390_09595).
* 2-(Formamido)-N1-(5'-phosphoribosyl)acetamidine <=> Aminoimidazole ribotide. ATP + 2-(Formamido)-N1-(5'-phosphoribosyl)acetamidine <=> ADP + Orthophosphate + Aminoimidazole ribotide (R04208, EC 6.3.3.1). Catalysed by phosphoribosylformylglycinamidine cyclo-ligase: purM (LH390_09555).
* Aminoimidazole ribotide <=> 5-Carboxyamino-1-(5-phospho-D-ribosyl)imidazole. ATP + Aminoimidazole ribotide + HCO3- <=> ADP + Orthophosphate + 5-Carboxyamino-1-(5-phospho-D-ribosyl)imidazole (R07404, EC 6.3.4.18). Catalysed by 5-(carboxyamino)imidazole ribonucleotide synthase: LH390_02700.
* 5-Carboxyamino-1-(5-phospho-D-ribosyl)imidazole <=> 1-(5-Phospho-D-ribosyl)-5-amino-4-imidazolecarboxylate (R07405, EC 5.4.99.18). Catalysed by 5-(carboxyamino)imidazole ribonucleotide mutase: purE (LH390_02705).
* 1-(5-Phospho-D-ribosyl)-5-amino-4-imidazolecarboxylate <=> 1-(5'-Phosphoribosyl)-5-amino-4-(N-succinocarboxamide)-imidazole. ATP + 1-(5-Phospho-D-ribosyl)-5-amino-4-imidazolecarboxylate + L-Aspartate <=> ADP + Orthophosphate + 1-(5'-Phosphoribosyl)-5-amino-4-(N-succinocarboxamide)-imidazole (R04591, EC 6.3.2.6). Catalysed by phosphoribosylaminoimidazole-succinocarboxamide synthase: LH390_09655.
* 1-(5'-Phosphoribosyl)-5-amino-4-(N-succinocarboxamide)-imidazole <=> 1-(5'-Phosphoribosyl)-5-amino-4-imidazolecarboxamide. 1-(5'-Phosphoribosyl)-5-amino-4-(N-succinocarboxamide)-imidazole <=> Fumarate + 1-(5'-Phosphoribosyl)-5-amino-4-imidazolecarboxamide (R04559, EC 4.3.2.2). Catalysed by adenylosuccinate lyase: purB (LH390_09660).
* 1-(5'-Phosphoribosyl)-5-amino-4-imidazolecarboxamide <=> 1-(5'-Phosphoribosyl)-5-formamido-4-imidazolecarboxamide. 10-Formyltetrahydrofolate + 1-(5'-Phosphoribosyl)-5-amino-4-imidazolecarboxamide <=> Tetrahydrofolate + 1-(5'-Phosphoribosyl)-5-formamido-4-imidazolecarboxamide (R04560, EC 2.1.2.3). Catalysed by phosphoribosylaminoimidazolecarboxamide formyltransferase / IMP cyclohydrolase: purH.
* 5'-Phosphoribosylglycinamide <=> 5'-Phosphoribosyl-N-formylglycinamide. Formate + ATP + 5'-Phosphoribosylglycinamide <=> ADP + Orthophosphate + 5'-Phosphoribosyl-N-formylglycinamide (R06974, EC 6.3.1.21). Catalysed by phosphoribosylglycinamide formyltransferase 2: purT (LH390_10375).
* 2-Octaprenyl-6-methoxy-1,4-benzoquinone <=> 2-Octaprenyl-3-methyl-6-methoxy-1,4-benzoquinone. 2-Octaprenyl-6-methoxy-1,4-benzoquinone + S-Adenosyl-L-methionine <=> 2-Octaprenyl-3-methyl-6-methoxy-1,4-benzoquinone + S-Adenosyl-L-homocysteine (R04990). Catalysed by demethylmenaquinone methyltransferase / 2-methoxy-6-polyprenyl-1,4-benzoquinol methylase: LH390_01595.
* meso-2,3-Butanediol <=> (S)-Acetoin. meso-2,3-Butanediol + NAD+ <=> (S)-Acetoin + NADH + H+ (R10504, EC 1.1.1.-). Catalysed by (R,R)-butanediol dehydrogenase / meso-butanediol dehydrogenase / diacetyl reductase: LH390_04010, LH390_08385.
* Very-long-chain acyl-CoA <=> Very-long-chain alpha-carboxyacyl-CoA. ATP + Very-long-chain acyl-CoA + HCO3- <=> ADP + Orthophosphate + Very-long-chain alpha-carboxyacyl-CoA (R13256, EC 6.4.1.-). Catalysed by acetyl-CoA/propionyl-CoA/long-chain acyl-CoA carboxylase, biotin carboxylase, biotin carboxyl carrier protein: LH390_02650, LH390_03555.
* Trehalose monomycolate <=> Trehalose dimycolate + alpha,alpha-Trehalose. 2 Trehalose monomycolate <=> alpha,alpha-Trehalose + Trehalose dimycolate (R13277, EC 2.3.1.122). Catalysed by diacylglycerol O-acyltransferase / trehalose O-mycolyltransferase / mycolyltransferase Ag85: LH390_10855.
* UDP-glucose <=> D-Glucose 1-phosphate. UTP + D-Glucose 1-phosphate <=> Diphosphate + UDP-glucose (R00289, EC 2.7.7.9). Catalysed by UTP--glucose-1-phosphate uridylyltransferase: LH390_03355.
* D-Fructose <=> D-Fructose 6-phosphate. ATP + D-Fructose <=> ADP + D-Fructose 6-phosphate (R00760, EC 2.7.1.4). Catalysed by fructokinase: LH390_01935.
* Sucrose <=> D-Fructose. Sucrose + H2O <=> D-Fructose + D-Glucose (R00801, EC 3.2.1.26). Catalysed by beta-fructofuranosidase: LH390_00325, LH390_01940, LH390_04310.
* UDP-glucose <=> alpha,alpha'-Trehalose 6-phosphate. UDP-glucose + alpha-D-Glucose 6-phosphate <=> UDP + alpha,alpha'-Trehalose 6-phosphate (R02737, EC 2.4.1.15). Catalysed by trehalose 6-phosphate synthase: LH390_09765.
* alpha,alpha'-Trehalose 6-phosphate <=> alpha,alpha-Trehalose. alpha,alpha'-Trehalose 6-phosphate + H2O <=> alpha,alpha-Trehalose + Orthophosphate (R02778, EC 3.1.3.12). Catalysed by trehalose 6-phosphate phosphatase: otsB (LH390_09775).
* Enzyme N6-(dihydrolipoyl)lysine + NAD+ <=> Enzyme N6-(lipoyl)lysine + NADH + H+ (R07618, EC 1.8.1.4). Catalysed by dihydrolipoyl dehydrogenase: lpdA.
* Sinigrin-6-phosphate + H2O <=> Allyl isothiocyanate + Sulfate + D-Glucose 6-phosphate (R13792, EC 3.2.1.86). Catalysed by 6-phospho-beta-glucosidase: LH390_09080.

Modules complete in this genome
* Valine/isoleucine biosynthesis, pyruvate => valine / 2-oxobutanoate => isoleucine (M00019)
* Cysteine biosynthesis, serine => cysteine (M00021)
* Shikimate pathway, phosphoenolpyruvate + erythrose-4P => chorismate (M00022)
* Tryptophan biosynthesis, chorismate => tryptophan (M00023)
* C10-C20 isoprenoid biosynthesis, bacteria (M00364)
* C10-C20 isoprenoid biosynthesis, archaea (M00365)
* Histidine biosynthesis, PRPP => histidine (M00026)
* Threonine biosynthesis, aspartate => homoserine => threonine (M00018)
* C5 isoprenoid biosynthesis, non-mevalonate pathway (M00096)
* Leucine biosynthesis, 2-oxoisovalerate => 2-oxoisocaproate (M00432)
* dTDP-L-Rha biosynthesis, Glc-1P => dTDP-L-Rha (M00793)

Related pathways
* Glycolysis / Gluconeogenesis; Citrate cycle (TCA cycle); Pentose phosphate pathway; Ascorbate and aldarate metabolism; Ubiquinone and other terpenoid-quinone biosynthesis; Arginine biosynthesis; Purine metabolism; Alanine, aspartate and glutamate metabolism; Glycine, serine and threonine metabolism; Monobactam biosynthesis; Cysteine and methionine metabolism; Valine, leucine and isoleucine degradation; Valine, leucine and isoleucine biosynthesis; Lysine biosynthesis; Carbapenem biosynthesis; Histidine metabolism; Tryptophan metabolism; Phenylalanine, tyrosine and tryptophan biosynthesis; Novobiocin biosynthesis; Cyanoamino acid metabolism; Starch and sucrose metabolism; Streptomycin biosynthesis; Polyketide sugar unit biosynthesis; Acarbose and validamycin biosynthesis; Glycerophospholipid metabolism; Glyoxylate and dicarboxylate metabolism; Butanoate metabolism; Riboflavin metabolism; Pantothenate and CoA biosynthesis; Porphyrin metabolism; Terpenoid backbone biosynthesis; Biosynthesis of siderophore group nonribosomal peptides
